# Cysteine and methionine metabolism - Helicobacter pylori PeCan4
KEGG pathway hpc00270
Organism: Helicobacter pylori PeCan4 (Prokaryotes > Bacteria > Campylobacterota > Helicobacter)
Derived from the reference map by orthology, which does not show that the pathway is active here.
Class: Metabolism > Amino acid metabolism

Cysteine and methionine are sulfur-containing amino acids. Cysteine is synthesized from serine through different pathways in different organism groups. In bacteria and plants, cysteine is converted from serine (via acetylserine) by transfer of hydrogen sulfide. In animals, methionine-derived homocysteine is used as sulfur source and its condensation product with serine (cystathionine) is converted to cysteine. Cysteine is metabolized to pyruvate in multiple routes. Methionine is an essential amino acid, which animals cannot synthesize. In bacteria and plants, methionine is synthesized from aspartate. S-Adenosylmethionine (SAM), synthesized from methionine and ATP, is a methyl group donor in many important transfer reactions including DNA methylation for regulation of gene expression. SAM may also be used to regenerate methionine in the methionine salvage pathway.

Cysteine biosynthesis, serine => cysteine (module M00021, complete in this genome)
Step 1: L-Serine <=> O-Acetyl-L-serine. L-Serine + Acetyl-CoA <=> O-Acetyl-L-serine + CoA (R00586, EC 2.3.1.30). Catalysed by serine O-acetyltransferase: HPPC_05920.
Step 2: O-Acetyl-L-serine + Hydrogen sulfide => L-Cysteine. O-Acetyl-L-serine + Hydrogen sulfide <=> L-Cysteine + Acetate (R00897, EC 2.5.1.47). Catalysed by cysteine synthase: HPPC_00545.

Methionine biosynthesis, aspartate => homoserine => methionine (module M00017, partly present)
Step 1: L-Aspartate => 4-Phospho-L-aspartate. ATP + L-Aspartate <=> ADP + 4-Phospho-L-aspartate (R00480, EC 2.7.2.4). Catalysed by aspartate kinase: HPPC_06005.
Step 2: 4-Phospho-L-aspartate => L-Aspartate 4-semialdehyde. L-Aspartate 4-semialdehyde + Orthophosphate + NADP+ <=> 4-Phospho-L-aspartate + NADPH + H+ (R02291, EC 1.2.1.11). Catalysed by aspartate-semialdehyde dehydrogenase: HPPC_05810.
Step 3: L-Aspartate 4-semialdehyde <=> L-Homoserine. L-Homoserine + NAD+ <=> L-Aspartate 4-semialdehyde + NADH + H+ (R01773, EC 1.1.1.3). Catalysed by homoserine dehydrogenase: HPPC_04160. Alternatively: L-Homoserine + NADP+ <=> L-Aspartate 4-semialdehyde + NADPH + H+ (R01775, EC 1.1.1.3). Catalysed by homoserine dehydrogenase: HPPC_04160.
Step 4: L-Homoserine <=> O-Succinyl-L-homoserine. Reaction R01777. No gene is listed for this step.
Step 5: O-Succinyl-L-homoserine => L-Cystathionine. Reaction R03260. No gene is listed for this step.
Step 6: From the product of step 3: L-Homoserine => O-Phospho-L-homoserine. ATP + L-Homoserine <=> ADP + O-Phospho-L-homoserine (R01771, EC 2.7.1.39). Catalysed by homoserine kinase: HPPC_02000.
Step 7: O-Phospho-L-homoserine => L-Cystathionine. Reaction R13363. No gene is listed for this step.
Step 8: L-Cystathionine => L-Homocysteine. L-Cystathionine + H2O <=> L-Homocysteine + Ammonia + Pyruvate (R01286, EC 4.4.1.13). Catalysed by cysteine-S-conjugate beta-lyase: HPPC_00540.
Step 9: L-Homocysteine => L-Methionine. Reaction R00946 or R04405. No gene is listed for this step.

Methionine degradation (module M00035, partly present)
Step 1: L-Methionine => S-Adenosyl-L-methionine. Orthophosphate + Diphosphate + S-Adenosyl-L-methionine <=> ATP + L-Methionine + H2O (R00177, EC 2.5.1.6). Catalysed by S-adenosylmethionine synthetase: HPPC_00985.
Step 2: S-Adenosyl-L-methionine => S-Adenosyl-L-homocysteine. S-Adenosyl-L-methionine + DNA cytosine <=> S-Adenosyl-L-homocysteine + 5-Methylcytosine in DNA (R04858, EC 2.1.1.37). Catalysed by DNA (cytosine-5)-methyltransferase 1: HPPC_00240, HPPC_02330, HPPC_05450, HPPC_06890.
Step 3: S-Adenosyl-L-homocysteine => L-Homocysteine. Reaction R00192. No gene is listed for this step.
Step 4: L-Serine + L-Homocysteine => L-Cystathionine. Reaction R01290. No gene is listed for this step.

Further reactions
  S-Adenosylmethioninamine => 5'-Methylthioadenosine. S-Adenosylmethioninamine + Putrescine <=> 5'-Methylthioadenosine + Spermidine (R01920, EC 2.5.1.16). Catalysed by spermidine synthase: speE (HPPC_04215).
  5'-Methylthioadenosine => 5-Methylthio-D-ribose. 5'-Methylthioadenosine + H2O <=> Adenine + 5-Methylthio-D-ribose (R01401, EC 3.2.2.9). Catalysed by adenosylhomocysteine/aminodeoxyfutalosine nucleosidase: HPPC_00450.
  S-Adenosyl-L-homocysteine => S-Ribosyl-L-homocysteine. S-Adenosyl-L-homocysteine + H2O <=> S-Ribosyl-L-homocysteine + Adenine (R00194, EC 3.2.2.9). Catalysed by adenosylhomocysteine/aminodeoxyfutalosine nucleosidase: HPPC_00450.
  S-Ribosyl-L-homocysteine => L-Homocysteine. S-Ribosyl-L-homocysteine <=> (S)-4,5-Dihydroxypentane-2,3-dione + L-Homocysteine (R01291, EC 4.4.1.21). Catalysed by S-ribosylhomocysteine lyase: HPPC_00535.
  2-Oxobutanoate <=> (S)-2-Aminobutanoate. (S)-2-Aminobutanoate + 2-Oxoglutarate <=> 2-Oxobutanoate + L-Glutamate (R10991, EC 2.6.1.42). Catalysed by branched-chain amino acid aminotransferase: HPPC_07185.
  L-Cysteine <=> Pyruvate. L-Cysteine + H2O <=> Hydrogen sulfide + Pyruvate + Ammonia (R00782, EC 4.4.1.13). Catalysed by cysteine-S-conjugate beta-lyase: HPPC_00540.
  3-Sulfino-L-alanine => 3-Sulfinylpyruvate. 3-Sulfino-L-alanine + 2-Oxoglutarate <=> 3-Sulfinylpyruvate + L-Glutamate (R02619, EC 2.6.1.1). Catalysed by aspartate aminotransferase: HPPC_03440.
  L-Cysteine <=> Mercaptopyruvate. L-Cysteine + 2-Oxoglutarate <=> Mercaptopyruvate + Glutamate (R00896, EC 2.6.1.1). Catalysed by aspartate aminotransferase: HPPC_03440.
  L-Cysteate <=> 3-Sulfopyruvate. L-Cysteate + 2-Oxoglutarate <=> 3-Sulfopyruvate + L-Glutamate (R02433, EC 2.6.1.1). Catalysed by aspartate aminotransferase: HPPC_03440.
  L-Cystine => Thiocysteine. L-Cystine + H2O <=> Pyruvate + Ammonia + Thiocysteine (R02408, EC 4.4.1.13). Catalysed by cysteine-S-conjugate beta-lyase: HPPC_00540.
  L-Serine => Dehydroalanine. L-Serine <=> Dehydroalanine + H2O (R00590, EC 4.3.1.17). Catalysed by L-serine dehydratase: HPPC_00660.
  3-Phosphonooxypyruvate <=> 3-Phospho-D-glycerate. 3-Phospho-D-glycerate + NAD+ <=> 3-Phosphonooxypyruvate + NADH + H+ (R01513, EC 1.1.1.95). Catalysed by D-3-phosphoglycerate dehydrogenase / 2-oxoglutarate reductase: HPPC_05120.
  O-Phospho-L-serine => L-Cysteine. O-Phospho-L-serine + Hydrogen sulfide <=> L-Cysteine + Orthophosphate (R07274, EC 2.5.1.47). Catalysed by cysteine synthase: HPPC_00545.

Compounds on the reference map, across all species
S-Adenosyl-L-methionine; S-Adenosyl-L-homocysteine; Pyruvate; L-Alanine; L-Aspartate; Glutathione; Sulfate; L-Serine; L-Methionine; Sulfite; L-Cysteine; 2-Oxobutanoate; L-Homocysteine; 5'-Methylthioadenosine; 3-Phospho-D-glycerate; L-Homoserine; Hydrogen sulfide; Methanethiol; L-Aspartate 4-semialdehyde; L-Cystine; L-Cysteate; 3-Sulfino-L-alanine; D-Cysteine; Mercaptopyruvate; O-Acetyl-L-serine; O-Phospho-L-serine; O-Acetyl-L-homoserine; O-Phospho-L-homoserine; O-Succinyl-L-homoserine; S-Adenosylmethioninamine; 4-Methylthio-2-oxobutanoic acid; 1-Aminocyclopropane-1-carboxylate; L-Homocystine; Thiocysteine; Dehydroalanine; L-Cystathionine; (S)-2-Aminobutanoate; L-Methionine S-oxide; 4-Phospho-L-aspartate; 5-Methylthio-D-ribose; N-Formylmethionine; 3-Phosphonooxypyruvate; S-Inosyl-L-homocysteine; S-Ribosyl-L-homocysteine; S-Methyl-5-thio-D-ribose 1-phosphate; S-Methyl-5-thio-D-ribulose 1-phosphate; Nicotianamine; Aminoacyl-L-methionine; S-Glutathionyl-L-cysteine; 3-Sulfinylpyruvate; 3-Sulfopyruvate; 3-Mercaptolactate; S-Sulfo-L-cysteine; Ethylene; 3-(Methylthio)propanoate; Sulfur dioxide; 1-Deoxy-D-xylulose 5-phosphate; HSO3-; (S)-3-Sulfolactate; (2R)-3-Sulfolactate; 1,2-Dihydroxy-5-(methylthio)pent-1-en-3-one; 2,3-Diketo-5-methylthiopentyl-1-phosphate; 2-Hydroxy-3-keto-5-methylthiopentenyl-1-phosphate; N-Acyl-L-homoserine lactone; 5'-S-Methyl-5'-thioinosine; gamma-L-Glutamyl-L-2-aminobutyrate; Ophthalmate; S-Methyl-1-thio-D-xylulose 5-phosphate

Modules complete in this genome
  Cysteine biosynthesis, serine => cysteine (M00021)

Related pathways
  Glycolysis / Gluconeogenesis; Alanine, aspartate and glutamate metabolism; Glycine, serine and threonine metabolism; Valine, leucine and isoleucine biosynthesis; Taurine and hypotaurine metabolism; Glutathione metabolism; Pyruvate metabolism; Propanoate metabolism; Pantothenate and CoA biosynthesis; Terpenoid backbone biosynthesis; Sulfur metabolism
